# Cardiolipin Biosynthesis CL(i-12:0/i-12:0/21:0/i-24:0) (SMP0431144)

Organism: Mus musculus
Category: Metabolite Pathway / Metabolic

## Description
Cardiolipin (CL) is an important component of the inner mitochondrial membrane where it constitutes about 20% of the total lipid composition. It is essential for the optimal function of numerous enzymes that are involved in mitochondrial energy metabolism (Wikipedia). Cardiolipin biosynthesis occurs mainly in the mitochondria, but there also exists an alternative synthesis route for CDP-diacylglycerol that takes place in the endoplasmic reticulum. This second route may supplement this pathway. All membrane-localized enzymes are coloured dark green in the image. First, dihydroxyacetone phosphate (or glycerone phosphate) from glycolysis is used by the cytosolic enzyme glycerol-3-phosphate dehydrogenase [NAD(+)] to synthesize sn-glycerol 3-phosphate. Second, the mitochondrial outer membrane enzyme glycerol-3-phosphate acyltransferase esterifies an acyl-group to the sn-1 position of sn-glycerol 3-phosphate to form 1-acyl-sn-glycerol 3-phosphate (lysophosphatidic acid or LPA). Third, the enzyme 1-acyl-sn-glycerol-3-phosphate acyltransferase converts LPA into phosphatidic acid (PA or 1,2-diacyl-sn-glycerol 3-phosphate) by esterifying an acyl-group to the sn-2 position of the glycerol backbone. PA is then transferred to the inner mitochondrial membrane to continue cardiolipin synthesis. Fourth, magnesium-dependent phosphatidate cytidylyltransferase catalyzes the conversion of PA into CDP-diacylglycerol. Fifth, CDP-diacylglycerol--glycerol-3-phosphate 3-phosphatidyltransferase synthesizes phosphatidylglycerophosphate (PGP). Sixth, phosphatidylglycerophosphatase and protein-tyrosine phosphatase dephosphorylates PGP to form phosphatidylglycerol (PG). Last, cardiolipin synthase catalyzes the synthesis of cardiolipin by transferring a phosphatidyl group from a second CDP-diacylglycerol to PG. It requires a divalent metal cation cofactor.

## Reactions among these elements
1. Dihydroxyacetone phosphate + NADH => Glycerol 3-phosphate + NAD; enzyme: Glycerol-3-phosphate dehydrogenase [NAD(+)], cytoplasmic (Gpd1)
2. Isododecanoyl-CoA + Glycerol 3-phosphate => Coenzyme A + LysoPA(i-12:0/0:0); enzyme: Glycerol-3-phosphate acyltransferase
3. LysoPA(i-12:0/0:0) + Isododecanoyl-CoA => PA(i-12:0/i-12:0) + Coenzyme A; enzyme: 1-Acyl-sn-glycerol-3-phosphate acyltransferase epsilon
4. Cytidine triphosphate + PA(i-12:0/i-12:0) => Pyrophosphate + CDP-DG(i-12:0/i-12:0); enzyme: Phosphatidate cytidylyltransferase 2
5. CDP-DG(i-12:0/i-12:0) + Glycerol 3-phosphate => PGP(i-12:0/i-12:0) + Cytidine monophosphate; enzyme: CDP-diacylglycerol--glycerol-3-phosphate 3-phosphatidyltransferase, mitochondrial

## Proteins
Glycerol-3-phosphate dehydrogenase [NAD(+)], cytoplasmic (Gpd1, P13707); Glycerol-3-phosphate dehydrogenase [NAD(+)], cytoplasmic (Gpd1, Q5DTS5); 1-Acyl-sn-glycerol-3-phosphate acyltransferase epsilon (Agpat5, Q9D1E8); 1-acyl-sn-glycerol-3-phosphate acyltransferase epsilon (Agpat5, Q8CGN6); Phosphatidate cytidylyltransferase 2 (Cds2, Q99L43); Phosphatidate cytidylyltransferase 2 (Cds2, Q6NSU1); CDP-diacylglycerol--glycerol-3-phosphate 3-phosphatidyltransferase, mitochondrial (Pgs1, Q8BHF7); CDP-diacylglycerol--glycerol-3-phosphate 3-phosphatidyltransferase, mitochondrial (Pgs1, Q8R4R7); Phosphatidylglycerophosphatase and protein-tyrosine phosphatase 1 (Ptpmt1, Q66GT5); Phosphatidylglycerophosphatase and protein-tyrosine phosphatase 1 (Ptpmt1, Q9D622); Glycerol-3-phosphate acyltransferase; Cardiolipin synthase

## Genes in the diagram
Gpam, Crls1

## Metabolites
CDP-DG(i-12:0/i-12:0); Coenzyme A; Cytidine monophosphate; Cytidine triphosphate; Dihydroxyacetone phosphate; Glycerol 3-phosphate; Hydrogen Ion; Isododecanoyl-CoA; LysoPA(i-12:0/0:0); NAD; NADH; PA(i-12:0/i-12:0); PG(16:0/16:0); PGP(i-12:0/i-12:0); Phosphate; Pyrophosphate; Water

## References
PMID 3027100, PMID 3755721, PMID 3015943, PMID 1721057, PMID 16682971, PMID 16141072